Mus musculus (SchroederLabWSU/ecMMU1868-TPS): Tyrosine metabolism (part 1 of 2)
Organism: Mus musculus
202 reactions and 51 genes.

- H+ + NADPH + Oxygen + 11.1826 prot_A2AQ92 → Hydrogen Peroxide + NADP+ in the cytoplasm. Hydrogen peroxide synthesis (NADPH dependent) (EC 1.6.3.1), encoded by Duox1.
- H+ + NADPH + Oxygen + 0.10664 prot_Q8BV64 → Hydrogen Peroxide + NADP+ in the cytoplasm. Hydrogen peroxide synthesis (NADPH dependent) (EC 1.6.3.1), encoded by Duox2.
- 3-O-Methyldopa [mitochondrion] + Acetyl Coenzyme A [mitochondrion] + 0.910841 prot_standard [cytoplasm] → CoA [mitochondrion] + H+ [mitochondrion] + N-Acetylvanilalanine [mitochondrion]. Acetylation of 3-Methoxy-Tyrosine, no gene assigned.
- H+ + NADPH + Oxygen + 2-Phenylethanaminium + 0.910841 prot_standard → H2O + NADP+ + Tyramine in the cytoplasm. Formation of Tyraminium, no gene assigned.
- H+ + NADPH + Oxygen + 0.910841 prot_standard + Tyramine → Dopamine + H2O + NADP+ in the cytoplasm. Formation of Dopamine, no gene assigned.
- Dopamine + H2O + Oxygen + 0.230414 prot_E9Q3X6 → 3,4-Dihydroxyphenylacetaldehyde + Hydrogen Peroxide + Ammonium in the cytoplasm. 4-(2-Aminoethyl)-1,2-benzenediol:oxygen oxidoreductase(deaminating)(flavin-containing) (EC 1.4.3.21, 1.4.3.4, 1.4.9.2, 1.4.99.4), encoded by Maob.
- 3,4-Dihydroxyphenylacetaldehyde + H2O + NAD+ + 1.22085 prot_B7ZN13 → (3,4-Dihydroxyphenyl)Acetate + 2 H+ + NADH in the cytoplasm. Aldehyde dehydrogenase  3 4 dihydroxyphenylacetaldehyde  NAD (EC 1.2.1.29, 1.2.1.3, 1.2.1.5), encoded by Aldh3a1.
- (3,4-Dihydroxyphenyl)Acetate + S-Adenosyl-L-Methionine + 8.27329 prot_O88587 → S-Adenosyl-L-Homocysteine + H+ + Homovanillate in the cytoplasm. 3,4-Dihydroxyphenylacetate:amet O-methyltransferase (EC 2.1.1.6), encoded by Comt.
- 2 H+ + Homovanillate + NADH + 0.137517 prot_B7ZN13 → (4-Hydroxy-3-Methoxyphenyl)Acetaldehyde + H2O + NAD+ in the cytoplasm. 3-Methoxy-4-hydroxyphenylacetaldehyde:NAD+ oxidoreductase (reversible) (EC 1.2.1.5), encoded by Aldh3a1.
- (4-Hydroxy-3-Methoxyphenyl)Acetaldehyde + H2O + NAD+ + 0.798117 prot_B7ZN13 → 2 H+ + Homovanillate + NADH in the cytoplasm. 3-Methoxy-4-hydroxyphenylacetaldehyde:NAD+ oxidoreductase (EC 1.2.1.5), encoded by Aldh3a1.
- 2 H+ + Homovanillate + NADH + 0.177519 prot_Q3TX25 → (4-Hydroxy-3-Methoxyphenyl)Acetaldehyde + H2O + NAD+ in the cytoplasm. 3-Methoxy-4-hydroxyphenylacetaldehyde:NAD+ oxidoreductase (reversible) (EC 1.2.1.5), encoded by Aldh3b1.
- (4-Hydroxy-3-Methoxyphenyl)Acetaldehyde + H2O + NAD+ + 1.03066 prot_Q3TX25 → 2 H+ + Homovanillate + NADH in the cytoplasm. 3-Methoxy-4-hydroxyphenylacetaldehyde:NAD+ oxidoreductase (EC 1.2.1.5), encoded by Aldh3b1.
- 2 H+ + Homovanillate + NADH + 0.0492407 prot_A0A087WS45 → (4-Hydroxy-3-Methoxyphenyl)Acetaldehyde + H2O + NAD+ in the cytoplasm. 3-Methoxy-4-hydroxyphenylacetaldehyde:NAD+ oxidoreductase (reversible) (EC 1.2.1.5), encoded by Aldh3b3.
- (4-Hydroxy-3-Methoxyphenyl)Acetaldehyde + H2O + NAD+ + 0.288924 prot_A0A087WS45 → 2 H+ + Homovanillate + NADH in the cytoplasm. 3-Methoxy-4-hydroxyphenylacetaldehyde:NAD+ oxidoreductase (EC 1.2.1.5), encoded by Aldh3b3.
- 2 H+ + Homovanillate + NADH + 0.218037 prot_E9Q3E1 → (4-Hydroxy-3-Methoxyphenyl)Acetaldehyde + H2O + NAD+ in the cytoplasm. 3-Methoxy-4-hydroxyphenylacetaldehyde:NAD+ oxidoreductase (reversible) (EC 1.2.1.5), encoded by Aldh3b2.
- (4-Hydroxy-3-Methoxyphenyl)Acetaldehyde + H2O + NAD+ + 0.218037 prot_E9Q3E1 → 2 H+ + Homovanillate + NADH in the cytoplasm. 3-Methoxy-4-hydroxyphenylacetaldehyde:NAD+ oxidoreductase (EC 1.2.1.5), encoded by Aldh3b2.
- 2 H+ + Homovanillate + NADH + 3.24983 prot_Q3UIA4 → (4-Hydroxy-3-Methoxyphenyl)Acetaldehyde + H2O + NAD+ in the cytoplasm. 3-Methoxy-4-hydroxyphenylacetaldehyde:NAD+ oxidoreductase (reversible) (EC 1.2.1.5), encoded by Aldh1a3.
- (4-Hydroxy-3-Methoxyphenyl)Acetaldehyde + H2O + NAD+ + 3.24983 prot_Q3UIA4 → 2 H+ + Homovanillate + NADH in the cytoplasm. 3-Methoxy-4-hydroxyphenylacetaldehyde:NAD+ oxidoreductase (EC 1.2.1.5), encoded by Aldh1a3.
- (3,4-Dihydroxyphenyl)Acetate + 2 H+ + NADPH + 0.204497 prot_A0A087WS45 → 3,4-Dihydroxyphenylacetaldehyde + H2O + NADP+ in the cytoplasm. 34DHPLACOX LPAREN NADP RPAREN (reversible) (EC 1.2.1.5), encoded by Aldh3b3.
- 3,4-Dihydroxyphenylacetaldehyde + H2O + NAD+ + 0.51557 prot_A0A087WS45 → (3,4-Dihydroxyphenyl)Acetate + 2 H+ + NADH in the cytoplasm. Aldehyde dehydrogenase  3 4 dihydroxyphenylacetaldehyde  NAD (EC 1.2.1.29, 1.2.1.3, 1.2.1.5), encoded by Aldh3b3.
- (3,4-Dihydroxyphenyl)Acetate + 2 H+ + NADPH + 0.218037 prot_E9Q3E1 → 3,4-Dihydroxyphenylacetaldehyde + H2O + NADP+ in the cytoplasm. 34DHPLACOX LPAREN NADP RPAREN (reversible) (EC 1.2.1.5), encoded by Aldh3b2.
- 3,4-Dihydroxyphenylacetaldehyde + H2O + NAD+ + 0.218037 prot_E9Q3E1 → (3,4-Dihydroxyphenyl)Acetate + 2 H+ + NADH in the cytoplasm. Aldehyde dehydrogenase  3 4 dihydroxyphenylacetaldehyde  NAD (EC 1.2.1.29, 1.2.1.3, 1.2.1.5), encoded by Aldh3b2.
- (3,4-Dihydroxyphenyl)Acetate + 2 H+ + NADPH + 1.0731 prot_Q3TX25 → 3,4-Dihydroxyphenylacetaldehyde + H2O + NADP+ in the cytoplasm. 34DHPLACOX LPAREN NADP RPAREN (reversible) (EC 1.2.1.5), encoded by Aldh3b1.
- 3,4-Dihydroxyphenylacetaldehyde + H2O + NAD+ + 3.24983 prot_Q3UIA4 → (3,4-Dihydroxyphenyl)Acetate + 2 H+ + NADH in the cytoplasm. Aldehyde dehydrogenase  3 4 dihydroxyphenylacetaldehyde  NAD (EC 1.2.1.29, 1.2.1.3, 1.2.1.5), encoded by Aldh1a3.
- (3,4-Dihydroxyphenyl)Acetate + 2 H+ + NADPH + 0.582281 prot_B7ZN13 → 3,4-Dihydroxyphenylacetaldehyde + H2O + NADP+ in the cytoplasm. 34DHPLACOX LPAREN NADP RPAREN (reversible) (EC 1.2.1.5), encoded by Aldh3a1.
- 3,4-Dihydroxyphenylacetaldehyde + H2O + NAD+ + 1.53967 prot_Q3TX25 → (3,4-Dihydroxyphenyl)Acetate + 2 H+ + NADH in the cytoplasm. Aldehyde dehydrogenase  3 4 dihydroxyphenylacetaldehyde  NAD (EC 1.2.1.29, 1.2.1.3, 1.2.1.5), encoded by Aldh3b1.
- 3,4-Dihydroxyphenylacetaldehyde + H+ + NADPH + 0.379509 prot_Q3UJW9 → 3,4-Dihydroxyphenylethanol + NADP+ in the cytoplasm. 3, 4-Dihydroxyphenylethanol:NADP+ Reductase, encoded by Akr1a1.
- 3,4-Dihydroxyphenylacetaldehyde + H2O + NADP+ + 0.51557 prot_A0A087WS45 → (3,4-Dihydroxyphenyl)Acetate + 2 H+ + NADPH in the cytoplasm. 34DHPLACOX LPAREN NADP RPAREN (EC 1.2.1.5), encoded by Aldh3b3.
- 3,4-Dihydroxyphenylacetaldehyde + H2O + NADP+ + 0.218037 prot_E9Q3E1 → (3,4-Dihydroxyphenyl)Acetate + 2 H+ + NADPH in the cytoplasm. 34DHPLACOX LPAREN NADP RPAREN (EC 1.2.1.5), encoded by Aldh3b2.
- 3,4-Dihydroxyphenylacetaldehyde + H2O + NADP+ + 1.53967 prot_Q3TX25 → (3,4-Dihydroxyphenyl)Acetate + 2 H+ + NADPH in the cytoplasm. 34DHPLACOX LPAREN NADP RPAREN (EC 1.2.1.5), encoded by Aldh3b1.
- 3,4-Dihydroxyphenylacetaldehyde + H2O + NADP+ + 1.22085 prot_B7ZN13 → (3,4-Dihydroxyphenyl)Acetate + 2 H+ + NADPH in the cytoplasm. 34DHPLACOX LPAREN NADP RPAREN (EC 1.2.1.5), encoded by Aldh3a1.
- Dopamine + H2O + Oxygen + 4.34533 prot_A2A4I8 → 3,4-Dihydroxyphenylacetaldehyde + Hydrogen Peroxide + Ammonium in the cytoplasm. 4-(2-Aminoethyl)-1,2-benzenediol:oxygen oxidoreductase(deaminating)(flavin-containing) (EC 1.4.3.21, 1.4.3.4, 1.4.9.2, 1.4.99.4), encoded by Aoc3.
- Dopamine + H2O + Oxygen + 5.10588 prot_A0A0N4SUP5 → 3,4-Dihydroxyphenylacetaldehyde + Hydrogen Peroxide + Ammonium in the cytoplasm. 4-(2-Aminoethyl)-1,2-benzenediol:oxygen oxidoreductase(deaminating)(flavin-containing) (EC 1.4.3.21, 1.4.3.4, 1.4.9.2, 1.4.99.4), encoded by Aoc1.
- Dopamine + H2O + Oxygen + 1.77537 prot_A2A4I9 → 3,4-Dihydroxyphenylacetaldehyde + Hydrogen Peroxide + Ammonium in the cytoplasm. 4-(2-Aminoethyl)-1,2-benzenediol:oxygen oxidoreductase(deaminating)(flavin-containing) (EC 1.4.3.21, 1.4.3.4, 1.4.9.2, 1.4.99.4), encoded by Aoc2.
- Dopamine + H2O + Oxygen + 6.427 prot_Q3TPD9 → 3,4-Dihydroxyphenylacetaldehyde + Hydrogen Peroxide + Ammonium in the cytoplasm. 4-(2-Aminoethyl)-1,2-benzenediol:oxygen oxidoreductase(deaminating)(flavin-containing) (EC 1.4.3.21, 1.4.3.4, 1.4.9.2, 1.4.99.4), encoded by Maoa.
- L-Ascorbate + Dopamine + H+ + Oxygen + 0.124614 prot_Q9CXI3 → Dehydroascorbide + H2O + Norepinephrine in the cytoplasm. Dopamine Beta-Monooxygenase, encoded by Moxd1.
- H2O + Norepinephrine + Oxygen + 10.9728 prot_Q3TPD9 → 3,4-Dihydroxymandelaldehyde + Hydrogen Peroxide + Ammonium in the cytoplasm. 4-[(1R)-2-Amino-1-hydroxyethyl]-1,2-benzenediol:oxygen oxidoreductase(deaminating)(flavin-containing) (EC 1.4.3.4), encoded by Maoa.
- 3,4-Dihydroxymandelaldehyde + H+ + NADH + 5.71524 prot_A0A1D5RMB0 → 3,4-Dihydroxyphenylethyleneglycol + NAD+ in the cytoplasm. 3,4-Dihydroxyphenylethyleneglycol NAD+ oxidoreductase (EC 1.1.1.1), encoded by Adh6b.
- 3,4-Dihydroxyphenylethyleneglycol + NAD+ + 2.01884 prot_A0A1D5RMB0 → 3,4-Dihydroxymandelaldehyde + H+ + NADH in the cytoplasm. 3,4-Dihydroxyphenylethyleneglycol NAD+ oxidoreductase (reversible) (EC 1.1.1.1), encoded by Adh6b.
- 3,4-Dihydroxymandelaldehyde + H+ + NADH + 0.909353 prot_Q496S1 → 3,4-Dihydroxyphenylethyleneglycol + NAD+ in the cytoplasm. 3,4-Dihydroxyphenylethyleneglycol NAD+ oxidoreductase (EC 1.1.1.1), encoded by Adh4.
- 3,4-Dihydroxyphenylethyleneglycol + NAD+ + 0.216731 prot_Q496S1 → 3,4-Dihydroxymandelaldehyde + H+ + NADH in the cytoplasm. 3,4-Dihydroxyphenylethyleneglycol NAD+ oxidoreductase (reversible) (EC 1.1.1.1), encoded by Adh4.
- 3,4-Dihydroxymandelaldehyde + H+ + NADH + 42.1966 prot_E0CXV3 → 3,4-Dihydroxyphenylethyleneglycol + NAD+ in the cytoplasm. 3,4-Dihydroxyphenylethyleneglycol NAD+ oxidoreductase (EC 1.1.1.1), encoded by Adh1.
- 3,4-Dihydroxyphenylethyleneglycol + NAD+ + 0.149607 prot_E0CXV3 → 3,4-Dihydroxymandelaldehyde + H+ + NADH in the cytoplasm. 3,4-Dihydroxyphenylethyleneglycol NAD+ oxidoreductase (reversible) (EC 1.1.1.1), encoded by Adh1.
- 3,4-Dihydroxymandelaldehyde + H+ + NADH + 0.0515736 prot_Q3UMM7 → 3,4-Dihydroxyphenylethyleneglycol + NAD+ in the cytoplasm. 3,4-Dihydroxyphenylethyleneglycol NAD+ oxidoreductase (EC 1.1.1.1), encoded by Adh7.
- 3,4-Dihydroxyphenylethyleneglycol + NAD+ + 0.0515736 prot_Q3UMM7 → 3,4-Dihydroxymandelaldehyde + H+ + NADH in the cytoplasm. 3,4-Dihydroxyphenylethyleneglycol NAD+ oxidoreductase (reversible) (EC 1.1.1.1), encoded by Adh7.
- 3,4-Dihydroxymandelaldehyde + H+ + NADH + 32.7563 prot_A0A0G2JDX2 → 3,4-Dihydroxyphenylethyleneglycol + NAD+ in the cytoplasm. 3,4-Dihydroxyphenylethyleneglycol NAD+ oxidoreductase (EC 1.1.1.1), encoded by Adh5.
- 3,4-Dihydroxyphenylethyleneglycol + NAD+ + 5.4916 prot_A0A0G2JDX2 → 3,4-Dihydroxymandelaldehyde + H+ + NADH in the cytoplasm. 3,4-Dihydroxyphenylethyleneglycol NAD+ oxidoreductase (reversible) (EC 1.1.1.1), encoded by Adh5.
- 3,4-Dihydroxymandelaldehyde + H+ + NADH + 29.922 prot_A0A087WS19 → 3,4-Dihydroxyphenylethyleneglycol + NAD+ in the cytoplasm. 3,4-Dihydroxyphenylethyleneglycol NAD+ oxidoreductase (EC 1.1.1.1), encoded by Adhfe1.
- 3,4-Dihydroxyphenylethyleneglycol + NAD+ + 29.922 prot_A0A087WS19 → 3,4-Dihydroxymandelaldehyde + H+ + NADH in the cytoplasm. 3,4-Dihydroxyphenylethyleneglycol NAD+ oxidoreductase (reversible) (EC 1.1.1.1), encoded by Adhfe1.
- 3,4-Dihydroxymandelaldehyde + H2O + NAD+ + 2.49949 prot_Q3TX25 → 3,4-Dihydroxymandelate + 2 H+ + NADH in the cytoplasm. 3,4-Dihydroxymandelaldehyde:NAD+ oxidoreductase (EC 1.2.1.5), encoded by Aldh3b1.
- 3,4-Dihydroxymandelate + 2 H+ + NADPH + 1.0731 prot_Q3TX25 → 3,4-Dihydroxymandelaldehyde + H2O + NADP+ in the cytoplasm. 3,4-Dihydroxymandelaldehyde:NADP+ oxidoreductase (reversible) (EC 1.2.1.5), encoded by Aldh3b1.
- 3,4-Dihydroxymandelaldehyde + H2O + NAD+ + 1.4112 prot_B7ZN13 → 3,4-Dihydroxymandelate + 2 H+ + NADH in the cytoplasm. 3,4-Dihydroxymandelaldehyde:NAD+ oxidoreductase (EC 1.2.1.5), encoded by Aldh3a1.
- 3,4-Dihydroxymandelate + 2 H+ + NADPH + 0.204497 prot_A0A087WS45 → 3,4-Dihydroxymandelaldehyde + H2O + NADP+ in the cytoplasm. 3,4-Dihydroxymandelaldehyde:NADP+ oxidoreductase (reversible) (EC 1.2.1.5), encoded by Aldh3b3.
- 3,4-Dihydroxymandelaldehyde + H2O + NAD+ + 3.24983 prot_Q3UIA4 → 3,4-Dihydroxymandelate + 2 H+ + NADH in the cytoplasm. 3,4-Dihydroxymandelaldehyde:NAD+ oxidoreductase (EC 1.2.1.5), encoded by Aldh1a3.
- 3,4-Dihydroxymandelate + 2 H+ + NADPH + 0.218037 prot_E9Q3E1 → 3,4-Dihydroxymandelaldehyde + H2O + NADP+ in the cytoplasm. 3,4-Dihydroxymandelaldehyde:NADP+ oxidoreductase (reversible) (EC 1.2.1.5), encoded by Aldh3b2.
- 3,4-Dihydroxymandelaldehyde + H2O + NADP+ + 2.50354 prot_Q3TX25 → 3,4-Dihydroxymandelate + 2 H+ + NADPH in the cytoplasm. 3,4-Dihydroxymandelaldehyde:NADP+ oxidoreductase (EC 1.2.1.5), encoded by Aldh3b1.
- 3,4-Dihydroxymandelaldehyde + H2O + NADP+ + 0.573932 prot_A0A087WS45 → 3,4-Dihydroxymandelate + 2 H+ + NADPH in the cytoplasm. 3,4-Dihydroxymandelaldehyde:NADP+ oxidoreductase (EC 1.2.1.5), encoded by Aldh3b3.
- 3,4-Dihydroxymandelaldehyde + H2O + NADP+ + 0.218037 prot_E9Q3E1 → 3,4-Dihydroxymandelate + 2 H+ + NADPH in the cytoplasm. 3,4-Dihydroxymandelaldehyde:NADP+ oxidoreductase (EC 1.2.1.5), encoded by Aldh3b2.
- H2O + Norepinephrine + Oxygen + 22.1009 prot_E9Q3X6 → 3,4-Dihydroxymandelaldehyde + Hydrogen Peroxide + Ammonium in the cytoplasm. 4-[(1R)-2-Amino-1-hydroxyethyl]-1,2-benzenediol:oxygen oxidoreductase(deaminating)(flavin-containing) (EC 1.4.3.4), encoded by Maob.
- S-Adenosyl-L-Methionine + Norepinephrine + 191.121 prot_P40935 → Adrenaline + S-Adenosyl-L-Homocysteine + H+ in the cytoplasm. Noradrenaline N-methyltransferase (EC 2.1.1.28), encoded by Pnmt.
- Adrenaline + H2O + Oxygen + 11.4756 prot_Q3TPD9 → 3,4-Dihydroxymandelaldehyde + Hydrogen Peroxide + Methylammonium in the cytoplasm. 4-[(1R)-1-Hydroxy-2-(methylamino)ethyl]-1,2-benzenediol:oxygen oxidoreductase(deaminating)(flavin-containing) (EC 1.4.3.4), encoded by Maoa.
- H2O + Methylammonium + Oxygen + 9.59997 prot_A2A4I8 → Formaldehyde + Hydrogen Peroxide + Ammonium in the cytoplasm. Methylamine:oxygen oxidoreductase (deaminating) (copper-containing) (EC 1.4.3.21, 1.4.3.6), encoded by Aoc3.
- Formaldehyde + Reduced Glutathione + NAD+ + 0.328743 prot_A0A0G2JDX2 → S-Formylglutathionate + H+ + NADH in the cytoplasm. Formaldehyde dehydrogenase (EC 1.1.1.284, 1.2.1.1), encoded by Adh5.
- S-Formylglutathionate + H+ + NADH + 0.200079 prot_A0A0G2JDX2 → Formaldehyde + Reduced Glutathione + NAD+ in the cytoplasm. Formaldehyde dehydrogenase (reversible) (EC 1.1.1.284, 1.2.1.1), encoded by Adh5.
- Dopamine + Formaldehyde + 0.910841 prot_standard → 6,7-Dihydroxy-1,2,3,4-Tetrahydroisoquinoline + H2O in the cytoplasm. RE2130, no gene assigned.
- 6,7-Dihydroxy-1,2,3,4-Tetrahydroisoquinoline + H2O + 0.910841 prot_standard → Dopamine + Formaldehyde in the cytoplasm. RE2130 (reversible), no gene assigned.
- L-Ascorbate + Dopamine + H+ + Oxygen + 0.177561 prot_Q64237 → Dehydroascorbide + H2O + Norepinephrine in the cytoplasm. Dopamine Beta-Monooxygenase, encoded by Dbh.
- Norepinephrine + 3'-Phosphoadenylyl Sulfate + 27.6475 prot_D3Z2P8 → H+ + Sulfate Derivative Of Norepinephrine + Adenosine 3,5-Bismonophosphate in the cytoplasm. Norepinephrine Sulfotransferase, encoded by Sult1a1.
- S-Adenosyl-L-Methionine + Norepinephrine + 45.5031 prot_O88587 → S-Adenosyl-L-Homocysteine + H+ + L-Normetanephrine in the cytoplasm. S-Adenosyl-L-methionine:catechol O-methyltransferase (EC 2.1.1.6), encoded by Comt.
- H2O + L-Normetanephrine + Oxygen + 10.9728 prot_Q3TPD9 → 3-Methoxy-4-Hydroxyphenylglycolaldehyde + Hydrogen Peroxide + Ammonium in the cytoplasm. Monoamine oxidase (L-Normetanephrine) (EC 1.4.3.4), encoded by Maoa.
- 3-Methoxy-4-Hydroxyphenylglycolaldehyde + H2O + NAD+ + 0.630674 prot_A0A087WS45 → 3-Methoxy-4-Hydroxymandelate + 2 H+ + NADH in the cytoplasm. 3-Methoxy-4-hydroxyphenylglycolaldehyde:NAD+ oxidoreductase (EC 1.2.1.5), encoded by Aldh3b3.
- 3-Methoxy-4-Hydroxymandelate + 2 H+ + NADPH + 0.204497 prot_A0A087WS45 → 3-Methoxy-4-Hydroxyphenylglycolaldehyde + H2O + NADP+ in the cytoplasm. 3-Methoxy-4-hydroxyphenylglycolaldehyde:NADP+ oxidoreductase (reversible) (EC 1.2.1.5), encoded by Aldh3b3.
- 3-Methoxy-4-Hydroxyphenylglycolaldehyde + H2O + NAD+ + 0.218037 prot_E9Q3E1 → 3-Methoxy-4-Hydroxymandelate + 2 H+ + NADH in the cytoplasm. 3-Methoxy-4-hydroxyphenylglycolaldehyde:NAD+ oxidoreductase (EC 1.2.1.5), encoded by Aldh3b2.
- 3-Methoxy-4-Hydroxymandelate + 2 H+ + NADPH + 0.218037 prot_E9Q3E1 → 3-Methoxy-4-Hydroxyphenylglycolaldehyde + H2O + NADP+ in the cytoplasm. 3-Methoxy-4-hydroxyphenylglycolaldehyde:NADP+ oxidoreductase (reversible) (EC 1.2.1.5), encoded by Aldh3b2.
- 3-Methoxy-4-Hydroxyphenylglycolaldehyde + H2O + NAD+ + 3.24983 prot_Q3UIA4 → 3-Methoxy-4-Hydroxymandelate + 2 H+ + NADH in the cytoplasm. 3-Methoxy-4-hydroxyphenylglycolaldehyde:NAD+ oxidoreductase (EC 1.2.1.5), encoded by Aldh1a3.
- 3-Methoxy-4-Hydroxymandelate + 2 H+ + NADPH + 3.24983 prot_Q3UIA4 → 3-Methoxy-4-Hydroxyphenylglycolaldehyde + H2O + NADP+ in the cytoplasm. 3-Methoxy-4-hydroxyphenylglycolaldehyde:NADP+ oxidoreductase (reversible) (EC 1.2.1.5), encoded by Aldh1a3.
- 3-Methoxy-4-Hydroxyphenylglycolaldehyde + H2O + NAD+ + 2.36553 prot_Q3TX25 → 3-Methoxy-4-Hydroxymandelate + 2 H+ + NADH in the cytoplasm. 3-Methoxy-4-hydroxyphenylglycolaldehyde:NAD+ oxidoreductase (EC 1.2.1.5), encoded by Aldh3b1.
- 3-Methoxy-4-Hydroxymandelate + 2 H+ + NADPH + 1.0731 prot_Q3TX25 → 3-Methoxy-4-Hydroxyphenylglycolaldehyde + H2O + NADP+ in the cytoplasm. 3-Methoxy-4-hydroxyphenylglycolaldehyde:NADP+ oxidoreductase (reversible) (EC 1.2.1.5), encoded by Aldh3b1.
- 3-Methoxy-4-Hydroxyphenylglycolaldehyde + H2O + NAD+ + 1.35126 prot_B7ZN13 → 3-Methoxy-4-Hydroxymandelate + 2 H+ + NADH in the cytoplasm. 3-Methoxy-4-hydroxyphenylglycolaldehyde:NAD+ oxidoreductase (EC 1.2.1.5), encoded by Aldh3a1.
- 3-Methoxy-4-Hydroxymandelate + 2 H+ + NADPH + 0.582281 prot_B7ZN13 → 3-Methoxy-4-Hydroxyphenylglycolaldehyde + H2O + NADP+ in the cytoplasm. 3-Methoxy-4-hydroxyphenylglycolaldehyde:NADP+ oxidoreductase (reversible) (EC 1.2.1.5), encoded by Aldh3a1.
- 3-Methoxy-4-Hydroxyphenylglycolaldehyde + H2O + NADP+ + 0.573932 prot_A0A087WS45 → 3-Methoxy-4-Hydroxymandelate + 2 H+ + NADPH in the cytoplasm. 3-Methoxy-4-hydroxyphenylglycolaldehyde:NADP+ oxidoreductase (EC 1.2.1.5), encoded by Aldh3b3.
- 3-Methoxy-4-Hydroxyphenylglycolaldehyde + H2O + NADP+ + 0.218037 prot_E9Q3E1 → 3-Methoxy-4-Hydroxymandelate + 2 H+ + NADPH in the cytoplasm. 3-Methoxy-4-hydroxyphenylglycolaldehyde:NADP+ oxidoreductase (EC 1.2.1.5), encoded by Aldh3b2.
- 3-Methoxy-4-Hydroxyphenylglycolaldehyde + H2O + NADP+ + 3.24983 prot_Q3UIA4 → 3-Methoxy-4-Hydroxymandelate + 2 H+ + NADPH in the cytoplasm. 3-Methoxy-4-hydroxyphenylglycolaldehyde:NADP+ oxidoreductase (EC 1.2.1.5), encoded by Aldh1a3.
- 3-Methoxy-4-Hydroxyphenylglycolaldehyde + H2O + NADP+ + 2.36553 prot_Q3TX25 → 3-Methoxy-4-Hydroxymandelate + 2 H+ + NADPH in the cytoplasm. 3-Methoxy-4-hydroxyphenylglycolaldehyde:NADP+ oxidoreductase (EC 1.2.1.5), encoded by Aldh3b1.
- 3-Methoxy-4-Hydroxyphenylglycolaldehyde + H2O + NADP+ + 1.35126 prot_B7ZN13 → 3-Methoxy-4-Hydroxymandelate + 2 H+ + NADPH in the cytoplasm. 3-Methoxy-4-hydroxyphenylglycolaldehyde:NADP+ oxidoreductase (EC 1.2.1.5), encoded by Aldh3a1.
- H2O + L-Normetanephrine + Oxygen + 2.3549 prot_E9Q3X6 → 3-Methoxy-4-Hydroxyphenylglycolaldehyde + Hydrogen Peroxide + Ammonium in the cytoplasm. Monoamine oxidase (L-Normetanephrine) (EC 1.4.3.4), encoded by Maob.
- S-Adenosyl-L-Methionine + Norepinephrine + 5.29641 prot_Q8BIG7 → S-Adenosyl-L-Homocysteine + H+ + L-Normetanephrine in the cytoplasm. S-Adenosyl-L-methionine:catechol O-methyltransferase (EC 2.1.1.6), encoded by Comtd1.
- S-Adenosyl-L-Methionine + Dopamine + 43.1082 prot_O88587 → 3-Methoxytyramine + S-Adenosyl-L-Homocysteine + H+ in the cytoplasm. Dopamine:amet O-methyltransferase (EC 2.1.1.6), encoded by Comt.
- 3-Methoxytyramine + H2O + Oxygen + 4.80597 prot_Q3TPD9 → (4-Hydroxy-3-Methoxyphenyl)Acetaldehyde + Hydrogen Peroxide + Ammonium in the cytoplasm. 3-Methoxytyramine:oxygen oxidoreductase (deaminating) (EC 1.4.3.4), encoded by Maoa.
- 3-Methoxytyramine + H2O + Oxygen + 0.187428 prot_E9Q3X6 → (4-Hydroxy-3-Methoxyphenyl)Acetaldehyde + Hydrogen Peroxide + Ammonium in the cytoplasm. 3-Methoxytyramine:oxygen oxidoreductase (deaminating) (EC 1.4.3.4), encoded by Maob.
- 3-Methoxytyramine + Acetaldehyde + 0.910841 prot_standard → N-Methylsalsolinol + H2O in the cytoplasm. RE1925, no gene assigned.
- N-Methylsalsolinol + H2O + 0.910841 prot_standard → 3-Methoxytyramine + Acetaldehyde in the cytoplasm. RE1925 (reversible), no gene assigned.